Lactobacillus acetotolerans strain UBA5317 (Tjmoutinho/Lactobacillus): Pentose phosphate pathway
Organism: Lactobacillus acetotolerans
12 reactions and 15 genes.
The model file names no subsystems; reactions are grouped by the subsystem or pathway that their identifiers have in BiGG, VMH, KEGG or MetaCyc, so a group may be only a fragment of its pathway.

1. ATP:D-ribose 5-phosphotransferase (rxn00772_c), EC 2.7.1.15
   ATP + D-Ribose ⇌ ADP + H+ + ribose-5-phosphate  (cytosol)
   Genes: 1600_._22_._peg_._1364

2. ATP:D-ribose-5-phosphate diphosphotransferase (rxn00770_c), EC 2.7.6.1
   ATP + ribose-5-phosphate ⇌ AMP + H+ + PRPP  (cytosol)
   Genes: 1600_._22_._peg_._10 or 1600_._22_._peg_._1010

3. D-Ribose 1,5-phosphomutase (rxn00778_c), EC 5.4.2.2, 5.4.2.7
   Ribose 1-phosphate ⇌ ribose-5-phosphate  (cytosol)
   Genes: 1600_._22_._peg_._1319

4. ATP:2-dehydro-3-deoxy-D-gluconate 6-phosphotransferase (rxn01123_c), EC 2.7.1.178, 2.7.1.45
   ATP + 2-keto-3-deoxygluconate ⇌ ADP + H+ + 2-Keto-3-deoxy-6-phosphogluconate  (cytosol)
   Genes: 1600_._22_._peg_._559 or 1600_._22_._peg_._571

5. 2-deoxy-D-ribose-5-phosphate acetaldehyde-lyase (D-glyceraldehyde-3-phosphate-forming) (rxn00784_c), EC 4.1.2.4
   deoxyribose-5-phosphate ⇌ Acetaldehyde + Glyceraldehyde3-phosphate  (cytosol)
   Genes: 1600_._22_._peg_._350

6. Deoxyribokinase (rxn01987_c), EC 2.7.1.15
   ADP + H+ + deoxyribose-5-phosphate ⇌ ATP + Thyminose  (cytosol)
   Genes: 1600_._22_._peg_._1364

7. ATP:D-Gluconate 6-phosphotransferase (rxn01275_c), EC 2.7.1.12
   ATP + GLCN ⇌ ADP + H+ + 6-Phospho-D-gluconate  (cytosol)
   Genes: (1600_._22_._peg_._850 or 1600_._22_._peg_._851 or 1600_._22_._peg_._852) or (1600_._22_._peg_._850 or 1600_._22_._peg_._851 or 1600_._22_._peg_._852)

8. 6-Phospho-D-gluconate:NADP+ 2-oxidoreductase (decarboxylating) (rxn01115_c), EC 1.1.1.351, 1.1.1.44
   NADP + 6-Phospho-D-gluconate → NADPH + CO2 + D-Ribulose5-phosphate  (cytosol)
   Genes: 1600_._22_._peg_._1148

9. D-Ribulose-5-phosphate 3-epimerase (rxn01116_c), EC 5.1.3.1
   D-Ribulose5-phosphate ⇌ D-Xylulose5-phosphate  (cytosol)
   Genes: 1600_._22_._peg_._202 or 1600_._22_._peg_._1420

10. D-ribose-5-phosphate aldose-ketose-isomerase (rxn00777_c), EC 5.3.1.6
   D-Ribulose5-phosphate → ribose-5-phosphate  (cytosol)

11. beta-D-Glucose-6-phosphate:NADP+ 1-oxoreductase (rxn01975_c), EC 1.1.1.49
   NADP + beta-D-Glucose 6-phosphate ⇌ NADPH + H+ + 6-phospho-D-glucono-1-5-lactone  (cytosol)
   Genes: 1600_._22_._peg_._835

12. 6-Phospho-D-glucono-1,5-lactone lactonohydrolase (rxn01476_c), EC 3.1.1.31
   H2O + 6-phospho-D-glucono-1-5-lactone → H+ + 6-Phospho-D-gluconate  (cytosol)
   Genes: 1600_._22_._peg_._938